One subsystem of Lactobacillus paracollinoides DSM 15502 = JCM 11969 (Tjmoutinho/Lactobacillus), a genome-scale metabolic model of Secundilactobacillus paracollinoides DSM 15502 = JCM 11969: 6 reactions and 10 genes.
The model file names no subsystems; reactions are grouped by the subsystem or pathway that their identifiers have in BiGG, VMH, KEGG or MetaCyc, so a group may be only a fragment of its pathway.

reaction | equation | compartment | EC | gene rule | PMID
(S)-3-Hydroxybutanoyl-CoA:NADP+ oxidoreductase | NADP + (S)-3-Hydroxybutyryl-CoA <=> NADPH + H+ + Acetoacetyl-CoA | cytosol | 1.1.1.157 | (1423785_._3_._peg_._1772 or 1423785_._3_._peg_._2611 or 1423785_._3_._peg_._2791 or 1423785_._3_._peg_._2792 or 1423785_._3_._peg_._3602 or 1423785_._3_._peg_._3603) or (1423785_._3_._peg_._1772 or 1423785_._3_._peg_._2611 or 1423785_._3_._peg_._2791 or 1423785_._3_._peg_._2792 or 1423785_._3_._peg_._3602 or 1423785_._3_._peg_._3603) | -
rxn11610 | H2O + 4-Carboxy-2-hydroxymuconate semialdehyde <=> Formate + H+ + 4-Methylene-2-oxoglutarate | cytosol | 3.7.1.- | 1423785_._3_._peg_._728 | -
4-Carboxymuconolactone carboxy-lyase | H+ + 4-Carboxymuconolactone => CO2 + 3-oxoadipate-enol-lactone | cytosol | 4.1.1.44 | 1423785_._3_._peg_._1042 | -
2-Carboxy-2,5-dihydro-5-oxofuran-2-acetate lyase (decyclizing) | 4-Carboxymuconolactone <=> H+ + 3-Carboxy-cis,cis-muconate | cytosol | 5.5.1.2 | 1423785_._3_._peg_._2852 or 1423785_._3_._peg_._2853 | -
rxn03873 | 2 H2O + 6-Ketoxycyclohex-1-ene-1-carboxyl-CoA <=> H+ + 3-Hydroxypimelyl-CoA | cytosol | 3.7.1.-, 3.7.1.21 | 1423785_._3_._peg_._728 | -
4-hydroxybenzoate,NADPH:oxygen oxidoreductase (1-hydroxylating, decarboxylating) | H2O + NADP + CO2 + Quinol => NADPH + O2 + 2 H+ + 4-Hydroxybenzoate | cytosol | 1.14.13.64 | - | -

Subsystem: Benzoate degradation